Cardiolipin Biosynthesis CL(18:2(9Z,12Z)/18:1(9Z)/16:1(9Z)/14:0) (SMP0217412)

Organism: Homo sapiens
Category: Metabolic

Summary
Cardiolipin (CL) is an important component of the inner mitochondrial membrane where it constitutes about 20% of the total lipid composition. It is essential for the optimal function of numerous enzymes that are involved in mitochondrial energy metabolism (Wikipedia). Cardiolipin biosynthesis occurs mainly in the mitochondria, but there also exists an alternative synthesis route for CDP-diacylglycerol that takes place in the endoplasmic reticulum. This second route may supplement this pathway. All membrane-localized enzymes are coloured dark green in the image. First, dihydroxyacetone phosphate (or glycerone phosphate) from glycolysis is used by the cytosolic enzyme glycerol-3-phosphate dehydrogenase [NAD(+)] to synthesize sn-glycerol 3-phosphate. Second, the mitochondrial outer membrane enzyme glycerol-3-phosphate acyltransferase esterifies an acyl-group to the sn-1 position of sn-glycerol 3-phosphate to form 1-acyl-sn-glycerol 3-phosphate (lysophosphatidic acid or LPA). Third, the enzyme 1-acyl-sn-glycerol-3-phosphate acyltransferase converts LPA into phosphatidic acid (PA or 1,2-diacyl-sn-glycerol 3-phosphate) by esterifying an acyl-group to the sn-2 position of the glycerol backbone. PA is then transferred to the inner mitochondrial membrane to continue cardiolipin synthesis. Fourth, magnesium-dependent phosphatidate cytidylyltransferase catalyzes the conversion of PA into CDP-diacylglycerol. Fifth, CDP-diacylglycerol--glycerol-3-phosphate 3-phosphatidyltransferase synthesizes phosphatidylglycerophosphate (PGP). Sixth, phosphatidylglycerophosphatase and protein-tyrosine phosphatase dephosphorylates PGP to form phosphatidylglycerol (PG). Last, cardiolipin synthase catalyzes the synthesis of cardiolipin by transferring a phosphatidyl group from a second CDP-diacylglycerol to PG. It requires a divalent metal cation cofactor.

References
PMID 16678169, PMID 21173190, PMID 22409430, PMID 18238778, PMID 16460752, PMID 24549054, PMID 7772607, PMID 14702039, PMID 17974005